One subsystem of AGORA2 Ruminococcus bicirculans ERR2230101, a genome-scale metabolic model of Ruminococcus bicirculans ERR2230101, version 2.01: 6 reactions and 9 genes.

- D-Glutamate <=> L-glutamate in the cytosol. glutamate racemase (EC 5.1.1.3), encoded by ERR2230101.contigs.RAST.CDS.1297. MetaNetX MNXR31606.
- 4-Aminobutanoate + 2-Oxoglutarate <=> L-glutamate + Succinic semialdehyde in the cytosol. 4-aminobutyrate transaminase (EC 2.6.1.19), encoded by ERR2230101.contigs.RAST.CDS.585. MetaNetX MNXR30569.
- ATP + L-glutamate + Ammonium => ADP + L-glutamine + H+ + phosphate in the cytosol. Glutamine Synthetase (EC 6.3.1.2), encoded by ERR2230101.contigs.RAST.CDS.2340 or ERR2230101.contigs.RAST.CDS.1482. Rhea 16172; KEGG R00253; MetaNetX MNXR100024.
- L-glutamine + H2O => L-glutamate + Ammonium in the cytosol. glutaminase (EC 1.4.1.13, 1.4.7.1, 3.5.1.2, 3.5.1.38, 4.3.3.6, 6.3.4.2, 6.3.5.2, 6.3.5.4, 6.3.5.5), encoded by ERR2230101.contigs.RAST.CDS.1481. Rhea 15892; KEGG R00256; MetaNetX MNXR100030.
- L-glutamate + H2O + NADP+ <=> 2-Oxoglutarate + H+ + NADPH + Ammonium in the cytosol. glutamate dehydrogenase (NADP) (EC 1.4.1.4), encoded by ERR2230101.contigs.RAST.CDS.1851. MetaNetX MNXR82980.
- 2 L-glutamate + NADP+ <=> 2-Oxoglutarate + L-glutamine + H+ + NADPH in the cytosol. L-Glutamate:NADP+ oxidoreductase (transaminating) (EC 1.4.1.13), encoded by ERR2230101.contigs.RAST.CDS.2702 and (ERR2230101.contigs.RAST.CDS.2114 or ERR2230101.contigs.RAST.CDS.2701). MetaNetX MNXR31609.

Subsystem: Glutamate metabolism